A KEGG organism pathway
Organism: Limosilactobacillus fermentum F-6 (Prokaryotes > Bacteria > Bacilli > Limosilactobacillus) (part 2 of 2)
Genes are placed on KEGG's reference pathway by orthology. The organism may not use every step.

Further reactions
- Menaquinone <=> Menaquinol. Menaquinone + H+ + NADH <=> Menaquinol + NAD+ (R02964, EC 1.6.5.2). Catalysed by NAD(P)H dehydrogenase (quinone): LBFF_1219, LBFF_1876.
- Phylloquinol <=> Phylloquinone. Phylloquinone + NADH + H+ <=> Phylloquinol + NAD+ (R03816, EC 1.6.5.2). Catalysed by NAD(P)H dehydrogenase (quinone): LBFF_1219, LBFF_1876.
- (S)-2-Acetolactate <=> (R)-Acetoin. (S)-2-Acetolactate <=> (R)-Acetoin + CO2 (R02948, EC 4.1.1.5). Catalysed by acetolactate decarboxylase: LBFF_0455.
- Diacetyl <=> (S)-Acetoin. Diacetyl + NADH + H+ <=> (S)-Acetoin + NAD+ (R09078, EC 1.1.1.304). Catalysed by meso-butanediol dehydrogenase / (S,S)-butanediol dehydrogenase / diacetyl reductase: LBFF_1625.
- 2-Oxoglutarate <=> Succinyl-CoA. 2-Oxoglutarate + CoA + NAD+ <=> Succinyl-CoA + CO2 + NADH + H+ (R08549, EC 1.2.1.105). Catalysed by dihydrolipoyl dehydrogenase: LBFF_1254.
- L-Glutamate <=> L-Glutamyl 5-phosphate. ATP + L-Glutamate <=> ADP + L-Glutamyl 5-phosphate (R00239, EC 2.7.2.11). Catalysed by glutamate 5-kinase: LBFF_1472.
- L-Glutamate <=> N-Acetyl-L-glutamate. Acetyl-CoA + L-Glutamate <=> CoA + N-Acetyl-L-glutamate (R00259, EC 2.3.1.1). Catalysed by glutamate N-acetyltransferase / amino-acid N-acetyltransferase: argJ (LBFF_0734).
- N-Acetyl-L-glutamate <=> N-Acetyl-L-glutamate 5-phosphate. ATP + N-Acetyl-L-glutamate <=> ADP + N-Acetyl-L-glutamate 5-phosphate (R02649, EC 2.7.2.8). Catalysed by acetylglutamate kinase: LBFF_0733.
- 3-Phospho-D-glycerate <=> 3-Phospho-D-glyceroyl phosphate. ATP + 3-Phospho-D-glycerate <=> ADP + 3-Phospho-D-glyceroyl phosphate (R01512, EC 2.7.2.3). Catalysed by phosphoglycerate kinase: LBFF_0403.
- 3-Phospho-D-glycerate <=> 3-Phosphonooxypyruvate. 3-Phospho-D-glycerate + NAD+ <=> 3-Phosphonooxypyruvate + NADH + H+ (R01513, EC 1.1.1.95). Catalysed by D-3-phosphoglycerate dehydrogenase / 2-oxoglutarate reductase: LBFF_0795, LBFF_0940, LBFF_1989.
- L-Serine <=> Pyruvate. L-Serine <=> Pyruvate + Ammonia (R00220, EC 4.3.1.17). Catalysed by L-serine dehydratase: sdaB (LBFF_0701), sdaA (LBFF_0702).
- O-Phospho-L-serine <=> 3-Phosphonooxypyruvate. O-Phospho-L-serine + 2-Oxoglutarate <=> 3-Phosphonooxypyruvate + L-Glutamate (R04173, EC 2.6.1.52). Catalysed by phosphoserine aminotransferase: LBFF_0794.
- L-Cystathionine <=> L-Homocysteine. L-Cystathionine + H2O <=> L-Homocysteine + Ammonia + Pyruvate (R01286, EC 4.4.1.13). Catalysed by cysteine-S-conjugate beta-lyase: LBFF_0855, LBFF_1066; cysteine-S-conjugate beta-lyase: LBFF_1008.
- 2-(2'-Methylthio)ethylmalic acid <=> 3-(2'-Methylthio)ethylmalic acid (R08620, EC 4.2.1.170). Catalysed by 3-isopropylmalate/(R)-2-methylmalate dehydratase large subunit: LBFF_1043.
- 2-Oxo-5-methylthiopentanoic acid <=> Homomethionine. 2-Oxo-5-methylthiopentanoic acid + L-Amino acid <=> Homomethionine + 2-Oxo acid (R08622, EC 2.6.1.-). Catalysed by branched-chain amino acid aminotransferase: LBFF_0371, LBFF_0983.
- L-Homocysteine <=> L-Methionine. S-Methyl-L-methionine + L-Homocysteine <=> 2 L-Methionine (R11063, EC 2.1.1.10). Catalysed by homocysteine S-methyltransferase: mmuM (LBFF_0871).
- D-Glycerate <=> 2-Phospho-D-glycerate. D-Glycerate + ATP <=> 2-Phospho-D-glycerate + ADP (R08572, EC 2.7.1.165). Catalysed by glycerate 2-kinase: LBFF_0506.
- 2-Phospho-D-glycerate <=> Phosphoenolpyruvate. 2-Phospho-D-glycerate <=> Phosphoenolpyruvate + H2O (R00658, EC 4.2.1.11). Catalysed by enolase 1/2/3: eno (LBFF_0405).
- 2-Phospho-D-glycerate <=> 3-Phospho-D-glycerate (R01518, EC 5.4.2.11). Catalysed by 2,3-bisphosphoglycerate-dependent phosphoglycerate mutase: LBFF_0140, LBFF_0271.
- Ammonia <=> Carbamoyl phosphate. ATP + Ammonia + HCO3- <=> ADP + Carbamoyl phosphate + H2O (R00150, EC 2.7.2.2). Catalysed by carbamate kinase: arcC (LBFF_0178), LBFF_0319.
- Ammonia <=> L-Glutamine. L-Glutamine + H2O <=> L-Glutamate + Ammonia (R00256, EC 3.5.1.2, 6.3.5.5). Catalysed by carbamoyl-phosphate synthase large subunit: LBFF_0737, LBFF_1278, carB; carbamoyl-phosphate synthase small subunit: LBFF_0736, LBFF_1279, LBFF_1314; phosphoribosylformylglycinamidine synthase subunit PurQ / glutaminase: LBFF_0128.
- L-Proline <=> (S)-1-Pyrroline-5-carboxylate. L-Proline + NAD+ <=> (S)-1-Pyrroline-5-carboxylate + NADH + H+ (R01248, EC 1.5.1.2). Catalysed by pyrroline-5-carboxylate reductase: LBFF_1515.
- L-Proline <=> (S)-1-Pyrroline-5-carboxylate. L-Proline + NADP+ <=> (S)-1-Pyrroline-5-carboxylate + NADPH + H+ (R01251, EC 1.5.1.2). Catalysed by pyrroline-5-carboxylate reductase: LBFF_1515.
- ATP + Glycerol <=> ADP + sn-Glycerol 3-phosphate (R00847, EC 2.7.1.30). Catalysed by glycerol kinase: LBFF_1231.
- Links Glycerol and Glycerone. Glycerol + NAD+ <=> Glycerone + NADH + H+ (R01034, EC 1.1.1.6). Catalysed by glycerol dehydrogenase: LBFF_0662.
- Phosphatidate <=> CDP-diacylglycerol. CTP + Phosphatidate <=> Diphosphate + CDP-diacylglycerol (R01799, EC 2.7.7.41). Catalysed by phosphatidate cytidylyltransferase: LBFF_0728.
- Phosphatidate <=> 1-Acyl-sn-glycerol 3-phosphate. Phosphatidate + CoA <=> 1-Acyl-sn-glycerol 3-phosphate + Acyl-CoA (R02241, EC 2.3.1.51). Catalysed by 1-acyl-sn-glycerol-3-phosphate acyltransferase: LBFF_0720.
- 1,2-Diacyl-sn-glycerol <=> Phosphatidate. ATP + 1,2-Diacyl-sn-glycerol <=> ADP + Phosphatidate (R02240, EC 2.7.1.107). Catalysed by diacylglycerol kinase (ATP): LBFF_1614.
- ADP <=> ATP. ATP + NDP <=> ADP + Nucleoside triphosphate (R00331, EC 2.7.4.6). Catalysed by nucleoside-diphosphate kinase: LBFF_1100.
- L-Glutamate 5-semialdehyde <=> L-Glutamyl 5-phosphate. L-Glutamate 5-semialdehyde + Orthophosphate + NADP+ <=> L-Glutamyl 5-phosphate + NADPH + H+ (R03313, EC 1.2.1.41). Catalysed by glutamate-5-semialdehyde dehydrogenase: proA (LBFF_1471).
- N-Acetyl-L-glutamate 5-semialdehyde <=> N-Acetyl-L-glutamate 5-phosphate. N-Acetyl-L-glutamate 5-semialdehyde + Orthophosphate + NADP+ <=> N-Acetyl-L-glutamate 5-phosphate + NADPH + H+ (R03443, EC 1.2.1.38). Catalysed by N-acetyl-gamma-glutamyl-phosphate reductase: argC (LBFF_0735).
- sn-Glycerol 3-phosphate <=> Glycerone phosphate. sn-Glycerol 3-phosphate + NAD+ <=> Glycerone phosphate + NADH + H+ (R00842, EC 1.1.1.94). Catalysed by glycerol-3-phosphate dehydrogenase (NAD(P)+): gpsA (LBFF_0359).
- sn-Glycerol 3-phosphate <=> Glycerone phosphate. sn-Glycerol 3-phosphate + NADP+ <=> Glycerone phosphate + NADPH + H+ (R00844, EC 1.1.1.94). Catalysed by glycerol-3-phosphate dehydrogenase (NAD(P)+): gpsA.
- sn-Glycerol 3-phosphate <=> 1-Acyl-sn-glycerol 3-phosphate. Acyl phosphate + sn-Glycerol 3-phosphate <=> 1-Acyl-sn-glycerol 3-phosphate + Orthophosphate (R12241, EC 2.3.1.275). Catalysed by acyl phosphate:glycerol-3-phosphate acyltransferase: LBFF_0951.
- D-Ribulose 5-phosphate <=> D-Xylulose 5-phosphate (R01529, EC 5.1.3.1). Catalysed by ribulose-phosphate 3-epimerase: LBFF_1358.
- 2-Polyprenyl-6-methoxy-1,4-benzoquinone <=> 2-Polyprenyl-3-methyl-6-methoxy-1,4-benzoquinone. 2-Polyprenyl-6-methoxy-1,4-benzoquinone + S-Adenosyl-L-methionine <=> 2-Polyprenyl-3-methyl-6-methoxy-1,4-benzoquinone + S-Adenosyl-L-homocysteine (R08774). Catalysed by demethylmenaquinone methyltransferase / 2-methoxy-6-polyprenyl-1,4-benzoquinol methylase: ubiE.
- D-Glyceraldehyde 3-phosphate <=> Glycerone phosphate (R01015, EC 5.3.1.1). Catalysed by triosephosphate isomerase (TIM): LBFF_0404, LBFF_0454.
- D-Glyceraldehyde 3-phosphate <=> 3-Phospho-D-glyceroyl phosphate. D-Glyceraldehyde 3-phosphate + Orthophosphate + NAD+ <=> 3-Phospho-D-glyceroyl phosphate + NADH + H+ (R01061, EC 1.2.1.12). Catalysed by glyceraldehyde 3-phosphate dehydrogenase (phosphorylating): LBFF_0402.
- D-Glyceraldehyde 3-phosphate + D-Fructose 6-phosphate <=> D-Erythrose 4-phosphate + D-Xylulose 5-phosphate. D-Fructose 6-phosphate + D-Glyceraldehyde 3-phosphate <=> D-Erythrose 4-phosphate + D-Xylulose 5-phosphate (R01067, EC 2.2.1.1). Catalysed by transketolase: LBFF_1905, LBFF_1908.
- D-Glyceraldehyde 3-phosphate + Sedoheptulose 7-phosphate <=> D-Xylulose 5-phosphate + D-Ribose 5-phosphate. Sedoheptulose 7-phosphate + D-Glyceraldehyde 3-phosphate <=> D-Ribose 5-phosphate + D-Xylulose 5-phosphate (R01641, EC 2.2.1.1). Catalysed by transketolase: LBFF_1905, LBFF_1908.
- D-Ribose 5-phosphate <=> 5-Phospho-alpha-D-ribose 1-diphosphate. ATP + D-Ribose 5-phosphate <=> AMP + 5-Phospho-alpha-D-ribose 1-diphosphate (R01049, EC 2.7.6.1). Catalysed by ribose-phosphate pyrophosphokinase: LBFF_0212, LBFF_0615.
- D-Ribose 5-phosphate <=> D-Ribulose 5-phosphate (R01056, EC 5.3.1.6). Catalysed by ribose 5-phosphate isomerase A: LBFF_0275, LBFF_1907.
- D-Glyceraldehyde 3-phosphate + Sedoheptulose 7-phosphate <=> D-Erythrose 4-phosphate + D-Fructose 6-phosphate. Sedoheptulose 7-phosphate + D-Glyceraldehyde 3-phosphate <=> D-Erythrose 4-phosphate + D-Fructose 6-phosphate (R08575, EC 2.2.1.2). Catalysed by transaldolase: LBFF_1906.
- L-2-Aminoadipate <=> 2-Oxoadipate. L-2-Aminoadipate + 2-Oxoglutarate <=> 2-Oxoadipate + L-Glutamate (R01939, EC 2.6.1.39). Catalysed by 2-aminoadipate transaminase: LBFF_1107.
- 2-Oxoadipate <=> Glutaryl-CoA. 2-Oxoadipate + CoA + NAD+ <=> Glutaryl-CoA + CO2 + NADH + H+ (R01933, EC 1.2.1.-). Catalysed by dihydrolipoyl dehydrogenase: LBFF_1254.
- 2,3,4,5-Tetrahydrodipicolinate <=> N-Acetyl-L-2-amino-6-oxopimelate. 2,3,4,5-Tetrahydrodipicolinate + Acetyl-CoA + H2O <=> N-Acetyl-L-2-amino-6-oxopimelate + CoA (R04364, EC 2.3.1.89). Catalysed by tetrahydrodipicolinate N-acetyltransferase: LBFF_0904.
- L-Arginine <=> Urea + L-Ornithine. L-Arginine + H2O <=> L-Ornithine + Urea (R00551, EC 3.5.3.1). Catalysed by arginase: LBFF_1811.
- L-Arginine <=> L-Citrulline. L-Arginine + H2O <=> L-Citrulline + Ammonia (R00552, EC 3.5.3.6). Catalysed by arginine deiminase: LBFF_0320.
- Prephenate <=> 3-(4-Hydroxyphenyl)pyruvate. Prephenate + NAD+ <=> 3-(4-Hydroxyphenyl)pyruvate + CO2 + NADH + H+ (R01728, EC 1.3.1.12). Catalysed by prephenate dehydrogenase: LBFF_1210.
- Isocitrate <=> Oxalosuccinate. Isocitrate + NADP+ <=> Oxalosuccinate + NADPH + H+ (R01899, EC 1.1.1.42). Catalysed by isocitrate dehydrogenase: LBFF_1004.
- Oxalosuccinate <=> 2-Oxoglutarate. Oxalosuccinate <=> 2-Oxoglutarate + CO2 (R00268, EC 1.1.1.42). Catalysed by isocitrate dehydrogenase: LBFF_1004.
- (S)-Malate <=> Fumarate. (S)-Malate <=> Fumarate + H2O (R01082, EC 4.2.1.2). Catalysed by fumarate hydratase, class II: fumC (LBFF_1734).
- D-Glucose 1-phosphate <=> alpha-D-Glucose 6-phosphate (R00959, EC 5.4.2.2). Catalysed by phosphoglucomutase: LBFF_0374.
- alpha-D-Glucose 6-phosphate <=> beta-D-Glucose 6-phosphate (R02739, EC 5.3.1.9). Catalysed by glucose-6-phosphate isomerase: LBFF_1865.
- beta-D-Glucose 6-phosphate <=> D-Glucono-1,5-lactone 6-phosphate. beta-D-Glucose 6-phosphate + NADP+ <=> D-Glucono-1,5-lactone 6-phosphate + NADPH + H+ (R02736, EC 1.1.1.363, 1.1.1.49). Catalysed by glucose-6-phosphate 1-dehydrogenase: LBFF_1944.
- D-Glucono-1,5-lactone 6-phosphate <=> 6-Phospho-D-gluconate. D-Glucono-1,5-lactone 6-phosphate + H2O <=> 6-Phospho-D-gluconate (R02035, EC 3.1.1.31). Catalysed by 6-phosphogluconolactonase: LBFF_0582, LBFF_1756.
- 6-Phospho-D-gluconate <=> D-Ribulose 5-phosphate. 6-Phospho-D-gluconate + NADP+ <=> D-Ribulose 5-phosphate + CO2 + NADPH + H+ (R01528, EC 1.1.1.44). Catalysed by 6-phosphogluconate dehydrogenase: LBFF_1945.
- 6-Phospho-D-gluconate <=> D-Ribulose 5-phosphate. 6-Phospho-D-gluconate + NAD+ <=> D-Ribulose 5-phosphate + CO2 + NADH + H+ (R10221, EC 1.1.1.343). Catalysed by 6-phosphogluconate dehydrogenase: LBFF_1945.
- beta-D-Glucose 6-phosphate <=> D-Glucono-1,5-lactone 6-phosphate. beta-D-Glucose 6-phosphate + NAD+ <=> D-Glucono-1,5-lactone 6-phosphate + NADH + H+ (R10907, EC 1.1.1.363). Catalysed by glucose-6-phosphate 1-dehydrogenase: LBFF_1944.
- alpha-D-Glucose 6-phosphate <=> beta-D-Fructose 6-phosphate (R02740, EC 5.3.1.9). Catalysed by glucose-6-phosphate isomerase: LBFF_1865.
- alpha-D-Glucose 6-phosphate <=> D-Fructose 6-phosphate (R13199, EC 5.3.1.9). Catalysed by glucose-6-phosphate isomerase: LBFF_1865.
- D-Glucose 1-phosphate <=> D-Glucose 6-phosphate (R08639, EC 5.4.2.2). Catalysed by phosphoglucomutase: LBFF_0374.
- D-Glucose 6-phosphate <=> D-Glucose. ATP + D-Glucose <=> ADP + D-Glucose 6-phosphate (R00299, EC 2.7.1.2). Catalysed by glucokinase: LBFF_1392.
- D-Gluconic acid <=> 6-Phospho-D-gluconate. ATP + D-Gluconic acid <=> ADP + 6-Phospho-D-gluconate (R01737, EC 2.7.1.12). Catalysed by gluconokinase: LBFF_1153.
- D-Glucose 6-phosphate <=> D-Fructose 6-phosphate (R00771, EC 5.3.1.9). Catalysed by glucose-6-phosphate isomerase: LBFF_1865.
- 1D-myo-Inositol 3-phosphate <=> myo-Inositol. 1D-myo-Inositol 3-phosphate + H2O <=> myo-Inositol + Orthophosphate (R01187, EC 3.1.3.25). Catalysed by myo-inositol-1(or 4)-monophosphatase: LBFF_0622.
- L-Homoserine <=> O-Succinyl-L-homoserine. Succinyl-CoA + L-Homoserine <=> CoA + O-Succinyl-L-homoserine (R01777, EC 2.3.1.46). Catalysed by homoserine O-succinyltransferase/O-acetyltransferase: LBFF_0869.
- O-Succinyl-L-homoserine <=> Succinate + L-Cystathionine. O-Succinyl-L-homoserine + L-Cysteine <=> L-Cystathionine + Succinate (R03260, EC 2.5.1.48). Catalysed by cystathionine gamma-synthase: LBFF_0856.
- Penicillin <=> 6-Aminopenicillanate. Penicillin + H2O <=> Carboxylate + 6-Aminopenicillanate (R02170, EC 3.5.1.11). Catalysed by penicillin V amidase: LBFF_1007.
- Aminofructose 6-phosphate <=> Iminoerythrose 4-phosphate. Aminofructose 6-phosphate + D-Ribose 5-phosphate <=> Iminoerythrose 4-phosphate + Sedoheptulose 7-phosphate (R06590, EC 2.2.1.1). Catalysed by transketolase: LBFF_1905, LBFF_1908.
- AMP <=> ADP. ATP + AMP <=> 2 ADP (R00127, EC 2.7.4.3). Catalysed by adenylate kinase: LBFF_1648.
- IMP <=> 1-(5'-Phosphoribosyl)-5-formamido-4-imidazolecarboxamide. IMP + H2O <=> 1-(5'-Phosphoribosyl)-5-formamido-4-imidazolecarboxamide (R01127, EC 3.5.4.10). Catalysed by phosphoribosylaminoimidazolecarboxamide formyltransferase / IMP cyclohydrolase: purH (LBFF_0133).
- IMP <=> Xanthosine 5'-phosphate. IMP + NAD+ + H2O <=> Xanthosine 5'-phosphate + NADH + H+ (R01130, EC 1.1.1.205). Catalysed by IMP dehydrogenase: LBFF_0083.
- Xanthosine 5'-phosphate <=> Xanthine. Xanthosine 5'-phosphate + Diphosphate <=> Xanthine + 5-Phospho-alpha-D-ribose 1-diphosphate (R02142, EC 2.4.2.22, 2.4.2.8). Catalysed by hypoxanthine phosphoribosyltransferase: LBFF_0241; xanthine phosphoribosyltransferase: LBFF_1623.
- L-Asparagine <=> L-Aspartate. ATP + L-Aspartate + Ammonia <=> AMP + Diphosphate + L-Asparagine (R00483, EC 6.3.1.1). Catalysed by aspartate--ammonia ligase: LBFF_1769.
- L-Asparagine <=> L-Aspartate. ATP + L-Aspartate + L-Glutamine + H2O <=> AMP + Diphosphate + L-Asparagine + L-Glutamate (R00578, EC 6.3.5.4). Catalysed by asparagine synthase (glutamine-hydrolysing): asnB (LBFF_0672), LBFF_2028.
- (S)-Lactate <=> Pyruvate. (S)-Lactate + NAD+ <=> Pyruvate + NADH + H+ (R00703, EC 1.1.1.27). Catalysed by L-lactate dehydrogenase: LBFF_0372, LBFF_0611, LBFF_0845, LBFF_1566, LBFF_1732.
- Ethanol <=> Acetaldehyde. Ethanol + NAD+ <=> Acetaldehyde + NADH + H+ (R00754, EC 1.1.1.1). Catalysed by acetaldehyde dehydrogenase / alcohol dehydrogenase: LBFF_0296; alcohol dehydrogenase, propanol-preferring: LBFF_1684, LBFF_1744.
- 5-Phosphoribosylamine <=> 5-Phospho-alpha-D-ribose 1-diphosphate. 5-Phosphoribosylamine + Diphosphate + L-Glutamate <=> L-Glutamine + 5-Phospho-alpha-D-ribose 1-diphosphate + H2O (R01072, EC 2.4.2.14). Catalysed by amidophosphoribosyltransferase: LBFF_0130.
- L-Leucine <=> 4-Methyl-2-oxopentanoate. L-Leucine + 2-Oxoglutarate <=> 4-Methyl-2-oxopentanoate + L-Glutamate (R01090, EC 2.6.1.42). Catalysed by branched-chain amino acid aminotransferase: LBFF_0371, LBFF_0983.
- alpha-D-Glucose <=> beta-D-Glucose (R01602, EC 5.1.3.3). Catalysed by aldose 1-epimerase: LBFF_1837.
- beta-D-Glucose <=> beta-D-Glucose 6-phosphate. ATP + beta-D-Glucose <=> ADP + beta-D-Glucose 6-phosphate (R01600, EC 2.7.1.2). Catalysed by glucokinase: LBFF_1392.
- Apo-[acyl-carrier protein] <=> Acyl-carrier protein. CoA + Apo-[acyl-carrier protein] <=> Adenosine 3',5'-bisphosphate + Acyl-carrier protein (R01625, EC 2.7.8.7). Catalysed by holo-[acyl-carrier protein] synthase: LBFF_0231.
- alpha-D-Glucose <=> alpha-D-Glucose 6-phosphate. ATP + alpha-D-Glucose <=> ADP + alpha-D-Glucose 6-phosphate (R01786, EC 2.7.1.2). Catalysed by glucokinase: LBFF_1392.
- N-Acetylornithine <=> N-Acetyl-L-glutamate 5-semialdehyde. N-Acetylornithine + 2-Oxoglutarate <=> N-Acetyl-L-glutamate 5-semialdehyde + L-Glutamate (R02283, EC 2.6.1.11). Catalysed by acetylornithine/N-succinyldiaminopimelate aminotransferase: LBFF_0732.
- N6-Acetyl-LL-2,6-diaminoheptanedioate <=> LL-2,6-Diaminoheptanedioate. N6-Acetyl-LL-2,6-diaminoheptanedioate + H2O <=> Acetate + LL-2,6-Diaminoheptanedioate (R02733, EC 3.5.1.47). Catalysed by N-acetyldiaminopimelate deacetylase: LBFF_0905.
- (R,R)-Butane-2,3-diol <=> (R)-Acetoin. (R,R)-Butane-2,3-diol + NAD+ <=> (R)-Acetoin + NADH + H+ (R02946, EC 1.1.1.4). Catalysed by (R,R)-butanediol dehydrogenase / meso-butanediol dehydrogenase / diacetyl reductase: LBFF_1013; meso-butanediol dehydrogenase / (S,S)-butanediol dehydrogenase / diacetyl reductase: LBFF_1625.
- (S,S)-Butane-2,3-diol <=> (S)-Acetoin. (S,S)-Butane-2,3-diol + NAD+ <=> (S)-Acetoin + NADH + H+ (R03707, EC 1.1.1.76). Catalysed by meso-butanediol dehydrogenase / (S,S)-butanediol dehydrogenase / diacetyl reductase: LBFF_1625.
- 5-Phosphoribosylamine <=> 5'-Phosphoribosylglycinamide. ATP + 5-Phosphoribosylamine + Glycine <=> ADP + Orthophosphate + 5'-Phosphoribosylglycinamide (R04144, EC 6.3.4.13). Catalysed by phosphoribosylamine---glycine ligase: LBFF_0136.
- 5'-Phosphoribosylglycinamide <=> 5'-Phosphoribosyl-N-formylglycinamide. 10-Formyltetrahydrofolate + 5'-Phosphoribosylglycinamide <=> Tetrahydrofolate + 5'-Phosphoribosyl-N-formylglycinamide (R04325, EC 2.1.2.2). Catalysed by phosphoribosylglycinamide formyltransferase 1: LBFF_0132.
- 5'-Phosphoribosyl-N-formylglycinamide <=> 2-(Formamido)-N1-(5'-phosphoribosyl)acetamidine. ATP + 5'-Phosphoribosyl-N-formylglycinamide + L-Glutamine + H2O <=> ADP + Orthophosphate + 2-(Formamido)-N1-(5'-phosphoribosyl)acetamidine + L-Glutamate (R04463, EC 6.3.5.3). Catalysed by phosphoribosylformylglycinamidine synthase subunit PurS: LBFF_0127; phosphoribosylformylglycinamidine synthase subunit PurQ / glutaminase: LBFF_0128; phosphoribosylformylglycinamidine synthase subunit PurL: LBFF_0129.
- 2-(Formamido)-N1-(5'-phosphoribosyl)acetamidine <=> Aminoimidazole ribotide. ATP + 2-(Formamido)-N1-(5'-phosphoribosyl)acetamidine <=> ADP + Orthophosphate + Aminoimidazole ribotide (R04208, EC 6.3.3.1). Catalysed by phosphoribosylformylglycinamidine cyclo-ligase: LBFF_0131.
- Aminoimidazole ribotide <=> 5-Carboxyamino-1-(5-phospho-D-ribosyl)imidazole. ATP + Aminoimidazole ribotide + HCO3- <=> ADP + Orthophosphate + 5-Carboxyamino-1-(5-phospho-D-ribosyl)imidazole (R07404, EC 6.3.4.18). Catalysed by 5-(carboxyamino)imidazole ribonucleotide synthase: LBFF_0121, LBFF_1621.
- 5-Carboxyamino-1-(5-phospho-D-ribosyl)imidazole <=> 1-(5-Phospho-D-ribosyl)-5-amino-4-imidazolecarboxylate (R07405, EC 5.4.99.18). Catalysed by 5-(carboxyamino)imidazole ribonucleotide mutase: LBFF_0120.
- 1-(5-Phospho-D-ribosyl)-5-amino-4-imidazolecarboxylate <=> 1-(5'-Phosphoribosyl)-5-amino-4-(N-succinocarboxamide)-imidazole. ATP + 1-(5-Phospho-D-ribosyl)-5-amino-4-imidazolecarboxylate + L-Aspartate <=> ADP + Orthophosphate + 1-(5'-Phosphoribosyl)-5-amino-4-(N-succinocarboxamide)-imidazole (R04591, EC 6.3.2.6). Catalysed by phosphoribosylaminoimidazole-succinocarboxamide synthase: LBFF_0126.
- 1-(5'-Phosphoribosyl)-5-amino-4-(N-succinocarboxamide)-imidazole <=> 1-(5'-Phosphoribosyl)-5-amino-4-imidazolecarboxamide. 1-(5'-Phosphoribosyl)-5-amino-4-(N-succinocarboxamide)-imidazole <=> Fumarate + 1-(5'-Phosphoribosyl)-5-amino-4-imidazolecarboxamide (R04559, EC 4.3.2.2). Catalysed by adenylosuccinate lyase: LBFF_0122, purB2 (LBFF_0861).
- 1-(5'-Phosphoribosyl)-5-amino-4-imidazolecarboxamide <=> 1-(5'-Phosphoribosyl)-5-formamido-4-imidazolecarboxamide. 10-Formyltetrahydrofolate + 1-(5'-Phosphoribosyl)-5-amino-4-imidazolecarboxamide <=> Tetrahydrofolate + 1-(5'-Phosphoribosyl)-5-formamido-4-imidazolecarboxamide (R04560, EC 2.1.2.3). Catalysed by phosphoribosylaminoimidazolecarboxamide formyltransferase / IMP cyclohydrolase: purH.
- N6-Acetyl-LL-2,6-diaminoheptanedioate <=> N-Acetyl-L-2-amino-6-oxopimelate. N6-Acetyl-LL-2,6-diaminoheptanedioate + 2-Oxoglutarate <=> N-Acetyl-L-2-amino-6-oxopimelate + L-Glutamate (R04467, EC 2.6.1.-). Catalysed by aminotransferase: LBFF_0032, LBFF_0141, LBFF_0908.
- 2-Octaprenyl-6-methoxy-1,4-benzoquinone <=> 2-Octaprenyl-3-methyl-6-methoxy-1,4-benzoquinone. 2-Octaprenyl-6-methoxy-1,4-benzoquinone + S-Adenosyl-L-methionine <=> 2-Octaprenyl-3-methyl-6-methoxy-1,4-benzoquinone + S-Adenosyl-L-homocysteine (R04990). Catalysed by demethylmenaquinone methyltransferase / 2-methoxy-6-polyprenyl-1,4-benzoquinol methylase: ubiE.
- meso-2,3-Butanediol <=> (S)-Acetoin. meso-2,3-Butanediol + NAD+ <=> (S)-Acetoin + NADH + H+ (R10504, EC 1.1.1.-). Catalysed by (R,R)-butanediol dehydrogenase / meso-butanediol dehydrogenase / diacetyl reductase: LBFF_1013.
- meso-2,3-Butanediol <=> (R)-Acetoin. meso-2,3-Butanediol + NAD+ <=> (R)-Acetoin + NADH + H+ (R10505, EC 1.1.1.-). Catalysed by meso-butanediol dehydrogenase / (S,S)-butanediol dehydrogenase / diacetyl reductase: LBFF_1625.
- UDP-glucose <=> D-Glucose 1-phosphate. UTP + D-Glucose 1-phosphate <=> Diphosphate + UDP-glucose (R00289, EC 2.7.7.9). Catalysed by UTP--glucose-1-phosphate uridylyltransferase: LBFF_0360.
- D-Fructose <=> D-Fructose 6-phosphate. ATP + D-Fructose <=> ADP + D-Fructose 6-phosphate (R00760, EC 2.7.1.4). Catalysed by fructokinase: LBFF_1864.
- Sucrose <=> D-Fructose. Sucrose + H2O <=> D-Fructose + D-Glucose (R00801, EC 3.2.1.26). Catalysed by beta-fructofuranosidase: LBFF_1745.
- Enzyme N6-(dihydrolipoyl)lysine + NAD+ <=> Enzyme N6-(lipoyl)lysine + NADH + H+ (R07618, EC 1.8.1.4). Catalysed by dihydrolipoyl dehydrogenase: LBFF_1254.

Other genes on the map
- LBFF_1352: Fatty acid/phospholipid synthesis protein plsX [K03621; EC 2.3.1.274]

This pathway is Biosynthesis of secondary metabolites - Limosilactobacillus fermentum F-6.
KEGG pathway lff01110

Modules complete in this genome
- Cysteine biosynthesis, serine => cysteine (M00021)
- Riboflavin biosynthesis, plants and bacteria, GTP => riboflavin/FMN/FAD (M00125)
- C10-C20 isoprenoid biosynthesis, bacteria (M00364)
- Threonine biosynthesis, aspartate => homoserine => threonine (M00018)
- Leucine biosynthesis, 2-oxoisovalerate => 2-oxoisocaproate (M00432)
